# Bacterial secretion system - Salmonella enterica subsp. enterica serovar Typhi CT18
KEGG pathway sty03070
Organism: Salmonella enterica subsp. enterica serovar Typhi CT18 (Prokaryotes > Bacteria > Enterobacteria > Salmonella)
Genes are placed on KEGG's reference pathway by orthology. The organism may not use every step.
Class: Environmental Information Processing > Membrane transport

Gram-negative bacteria secrete a wide range of proteins whose functions include biogenesis of organelles, such as pilli and flagella, nutrient acquisition, virulence, and efflux of drugs and other toxins. Six distinct secretion systems have been shown to mediate protein export through the inner and outer membranes of Gram-negative bacteria. These pathways are highly conserved throughout the Gram-negative bacterial species. In Gram-positive bacteria, secreted proteins are commonly translocated across the single membrane by the Sec pathway or the two-arginine (Tat) pathway.

[Genes]
  tolC (STY3364): outer membrane protein TolC [K12340]
  ssaG (STY1714): pathogenicity island protein [K03221]
  prgI (STY2994): pathogenicity 1 island effector protein [K03221]
  spiA (STY1726): outer membrane secretory protein [K03219]
  ssaJ (STY1711): pathogenicity island lipoprotein [K03222]
  yscR (STY1701): type III secretion protein [K03226]
  ssaS (STY1700): type III secretion protein [K03227]
  ssaT (STY1699): type III secretion protein [K03228]
  ssaU (STY1698): type III secretion protein [K03229]
  invA (STY3019): secretory protein [K03230]
  ssaV (STY1706): type III secretion protein [K03230]
  ssaN (STY1705): type III secretion ATP synthase [K03224; EC 7.4.2.8]
  ssaQ (STY1702): type III secretion protein [K03225]
  spaO (STY3014): surface presentation of antigens protein [K03225]
  secD (STY0445): protein-export membrane protein SecD [K03072]
  secF (STY0446): protein-export membrane protein SecF [K03074]
  secE (STY3738): preprotein translocase subunit SecE [K03073]
  secG (STY3471): protein-export membrane protein [K03075]
  prlA (STY4378): preprotein translocase subunit [K03076]
  yajC (STY0444): hypothetical protein [K03210]
  yidC (STY3938): membrane protein insertase [K03217]
  secA (STY0156): preprotein translocase subunit SecA [K03070; EC 7.4.2.8]
  ftsY (STY4240): cell division protein FtsY [K03110]
  secB (STY4094): protein-export protein SecB [K03071]
  ffh (STY2864): signal recognition particle protein [K03106; EC 3.6.5.4]
  tatA (STY3586): sec-independent protein translocase protein [K03116]
  tatB (STY3585): sec-independent protein translocase protein [K03117]
  tatC (STY3584): sec-independent protein translocase protein [K03118]
  tatE (STY0682): sec-independent protein translocase protein TatE [K03425]
  STY0319: Rhs-family protein [K11904]
  STY3300: hypothetical protein [K11903]
  STY0302: type VI secretion protein HCP [K11903]
  STY0303: lipoprotein [K11906]
  STY0305: type VI secretion protein [K11892]
  STY0294: ClpB-like protein [K11907]

[Compounds on the reference map, across all species]
ATP
